One subsystem of Homo sapiens (matthiaskoenig/sbmlutils), a genome-scale metabolic model of Homo sapiens: 4 reactions and 1 gene.

reaction | equation | compartment | EC | gene rule | PMID
Fatty acid  CoA ligase  hexadecanoate | ATP + CoA + Hexadecanoate (n-C16:0) ⇌ AMP + Palmitoyl-CoA (n-C16:0CoA) + Diphosphate | cytosol | 6.2.1.3 | Acsl1_AT1 | -
Fatty acid  CoA ligase  octadecenoate | ATP + CoA + Octadecenoate (n-C18:1) ⇌ AMP + Octadecenoyl-CoA (n-C18:1CoA) + Diphosphate | cytosol | - | Acsl1_AT1 | -
Linoleic acid:CoA ligase (AMP-forming) | ATP + CoA + Lnlc c ⇌ AMP + Lnlccoa c + Diphosphate | cytosol | 6.2.1.3 | Acsl1_AT1 | -
Carnitine transferase | CoA + Lnlccrn c → L-Carnitine + Lnlccoa c | cytosol | - | Acsl1_AT1 | -

Subsystem: Fatty acid activation